Histidine metabolism in Staphylococcus aureus subsp aureus ED98
Subsystem of AGORA2 Staphylococcus aureus subsp aureus ED98, a genome-scale metabolic model of Staphylococcus aureus subsp aureus ED98, version 2.01. It holds 17 reactions and 16 genes.

1. ATP phosphoribosyltransferase, EC 2.4.2.17
   ATP + 5-Phospho-alpha-D-ribose 1-diphosphate => Diphosphate + 1-(5-Phosphoribosyl)-ATP  (cytosol)
   Genes: 681288.4.2719_2.peg

2. phosphoribosyl-ATP pyrophosphatase, EC 3.6.1.31
   H2O + 1-(5-Phosphoribosyl)-ATP => H+ + Diphosphate + 1-(5-Phosphoribosyl)-AMP  (cytosol)
   Genes: 681288.4.2711_5_4.peg

3. phosphoribosyl-AMP cyclohydrolase, EC 3.5.4.19
   H2O + 1-(5-Phosphoribosyl)-AMP => 1-(5-Phosphoribosyl)-5-[(5-phosphoribosylamino)methylideneamino]imidazole-4-carboxamide  (cytosol)
   Genes: 681288.4.2711_5_4.peg

4. 1-(5-phosphoribosyl)-5-[(5-phosphoribosylamino)methylideneamino)imidazole-4-carboxamide isomerase, EC 5.3.1.16
   1-(5-Phosphoribosyl)-5-[(5-phosphoribosylamino)methylideneamino]imidazole-4-carboxamide <=> 5-[(5-phospho-1-deoxyribulos-1-ylamino)methylideneamino]-1-(5-phosphoribosyl)imidazole-4-carboxamide  (cytosol)
   Genes: 681288.4.2713_6.peg

5. Imidazole-glycerol-3-phosphate synthase, EC 2.4.2.-
   L-glutamine + 5-[(5-phospho-1-deoxyribulos-1-ylamino)methylideneamino]-1-(5-phosphoribosyl)imidazole-4-carboxamide => 5-Amino-1-(5-Phospho-D-ribosyl)imidazole-4-carboxamide + D-erythro-1-(Imidazol-4-yl)glycerol 3-phosphate + L-glutamate + H+  (cytosol)
   Genes: 681288.4.2714_7.peg

6. imidazoleglycerol-phosphate dehydratase, EC 4.2.1.19
   D-erythro-1-(Imidazol-4-yl)glycerol 3-phosphate => H2O + 3-(Imidazol-4-yl)-2-oxopropyl phosphate  (cytosol)
   Genes: 681288.4.2715_8.peg

7. Histidinol-phosphate aminotransferase (EC 2.6.1.9)
   2-Oxoglutarate + L-Histidinol phosphate <=> L-glutamate + 3-(Imidazol-4-yl)-2-oxopropyl phosphate  (cytosol)
   Genes: SAAV_RS14225 and SAAV_RS03555

8. histidinol-phosphatase, EC 3.1.3.15
   H2O + L-Histidinol phosphate => L-Histidinol + phosphate  (cytosol)

9. histidinol dehydrogenase, EC 1.1.1.23
   H2O + L-Histidinol + 2 NAD+ => 3 H+ + L-histidine + 2 NADH  (cytosol)
   Genes: 681288.4.2717_15.peg

10. Histidase, EC 4.3.1.3
   L-histidine => Ammonium + Urocanate  (cytosol)
   Genes: SAAV_RS00050

11. Urocanase, EC 4.2.1.49
   H2O + Urocanate => 4-Imidazolone-5-propanoate  (cytosol)
   Genes: SAAV_RS12320

12. Imidazolonepropionase, EC 3.5.2.7
   4-Imidazolone-5-propanoate + H2O => N-Formimidoyl-L-glutamate + H+  (cytosol)
   Genes: SAAV_RS12315

13. formimidoylglutamase, EC 3.5.3.8
   N-Formimidoyl-L-glutamate + H2O + H+ => Formamide + L-glutamate  (cytosol)
   Genes: SAAV_RS12335

14. L-histidinol:NAD+ oxidoreductase
   L-Histidinol + NAD+ <=> H+ + L-Histidinal + NADH  (cytosol)
   Genes: SAAV_RS14230

15. L-histidinal:NAD+ oxidoreductase
   H2O + L-Histidinal + NAD+ => 2 H+ + L-histidine + NADH  (cytosol)
   Genes: SAAV_RS14230

16. Imidazole Acetaldeyde Dehydrogenase, EC 1.2.1.3
   H2O + imidazole-4-acetaldehyde + NAD+ => 2 H+ + imidazol-4-ylacetate + NADH  (cytosol)
   Genes: SAAV_RS11220 or SAAV_RS10245

17. iad[c] amidohydrolase, EC 3.5.1.4
   H2O + Indole-3-acetamide => indole-3-acetate + Ammonium  (cytosol)
   Genes: SAAV_RS10720